One subsystem of Gut microbiome atlas model msp_0082c, a genome-scale metabolic model of Providencia rettgeri 2 (metagenomic species pangenome msp_0082c): 3 reactions.
The model file names no subsystems; reactions are grouped by the subsystem or pathway that their identifiers have in BiGG, VMH, KEGG or MetaCyc, so a group may be only a fragment of its pathway.

reaction | equation | compartment | EC | gene rule | PMID
L-Gulono-1,4-lactone lactonohydrolase | H2O + L-Gulonolactone → H+ + Gulonate | cytosol | 3.1.1.17, 3.1.1.25 | - | -
L-Dehydroascorbate lactonohydrolase | H2O + Dehydroascorbate → H+ + 2,3-Dioxo-L-gulonate | cytosol | 3.1.1.17 | - | -
rxn07489 | H2O + L-Galactose 1-phosphate → Phosphate + H+ + L-Galactose | cytosol | 3.1.3.- | - | -

Subsystem: Ascorbate and aldarate metabolism